One subsystem of KBase model GCF_001190945.1, a genome-scale metabolic model of Luteipulveratus mongoliensis: 13 reactions and 15 genes.
The model file names no subsystems; reactions are grouped by the subsystem or pathway that their identifiers have in BiGG, VMH, KEGG or MetaCyc, so a group may be only a fragment of its pathway.

1. maltose glucohydrolase, EC 3.2.1.20
   H2O + Maltose => 2 D-Glucose  (cytosol)
   Genes: (VV02_RS18540 and VV02_RS08840) or (VV02_RS21560 and VV02_RS07355)

2. Amylomaltase (maltotetraose), EC 2.4.1.25, 2.4.1.8, 3.2.1.20
   Maltose + Maltotetraose <=> D-Glucose + Maltopentaose  (cytosol)
   Genes: VV02_RS18525

3. alpha,alpha-Trehalose:orthophosphate beta-D-glucosyltransferase, EC 2.4.1.64
   Phosphate + TRHL <=> D-Glucose + beta-D-Glucose 1-phosphate  (cytosol)
   Genes: VV02_RS12925

4. Maltose:phosphate 1-beta-D-glucosyltransferase, EC 2.4.1.8
   Phosphate + Maltose <=> D-Glucose + beta-D-Glucose 1-phosphate  (cytosol)
   Genes: VV02_RS12925

5. Amylomaltase (maltopentaose), EC 2.4.1.25, 2.4.1.8, 3.2.1.20
   Maltose + Maltopentaose <=> D-Glucose + Maltohexaose  (cytosol)
   Genes: VV02_RS18525

6. Amylomaltase (maltotriose), EC 2.4.1.25, 2.4.1.8, 3.2.1.20
   Maltose + Amylotriose <=> D-Glucose + Maltotetraose  (cytosol)
   Genes: VV02_RS18525

7. beta-D-Glucose 1-phosphate 1,6-phosphomutase, EC 5.4.2.6
   beta-D-Glucose 1-phosphate <=> beta-D-Glucose 6-phosphate  (cytosol)
   Genes: VV02_RS12930

8. Maltose alpha-D-glucosylmutase, EC 5.4.99.16
   Maltose <=> TRHL  (cytosol)
   Genes: VV02_RS19175

9. ATP:alpha-D-glucose-1-phosphate adenylyltransferase, EC 2.7.7.27
   ATP + Glucose-1-phosphate <=> PPi + ADPglucose  (cytosol)
   Genes: VV02_RS14700

10. cellobiose glucohydrolase, EC 3.2.1.21
   H2O + CELB => 2 beta-D-Glucose  (cytosol)
   Genes: (VV02_RS05685 and VV02_RS19085 and VV02_RS05675) or VV02_RS00310

11. Trehalose-6-phosphate phosphohydrolase, EC 3.1.3.12
   H2O + Trehalose 6-phosphate => Phosphate + TRHL  (cytosol)
   Genes: VV02_RS07385

12. CTP:alpha-D-glucose-1-phosphate cytidylyltransferase, EC 2.7.7.33
   CTP + Glucose-1-phosphate <=> PPi + CDP-glucose  (cytosol)
   Genes: VV02_RS08735

13. cellobiose glucohydrolase, EC 3.2.1.21, 3.2.1.74
   H2O + CELB => 2 D-Glucose  (cytosol)
   Genes: VV02_RS05685 and VV02_RS19085 and VV02_RS05675

Subsystem: Starch and sucrose metabolism